# Cardiolipin Biosynthesis CL(22:5(4Z,7Z,10Z,13Z,16Z)/14:0/16:1(9Z)/22:5(4Z,7Z,10Z,13Z,16Z)) (SMP0308307)

Organism: Mus musculus
Category: Metabolite Pathway / Metabolic

## Reactions among these elements
1. Dihydroxyacetone phosphate + NADH => Glycerol 3-phosphate + NAD; catalyst: Glycerol-3-phosphate dehydrogenase [NAD(+)], cytoplasmic (Gpd1)
2. Osbondoyl-CoA + Glycerol 3-phosphate => Coenzyme A + LysoPA(22:5(4Z,7Z,10Z,13Z,16Z)/0:0); catalyst: Glycerol-3-phosphate acyltransferase (Gpam)

## Proteins
Glycerol-3-phosphate dehydrogenase [NAD(+)], cytoplasmic (Gpd1, P13707); Glycerol-3-phosphate dehydrogenase [NAD(+)], cytoplasmic (Gpd1, Q5DTS5); 1-Acyl-sn-glycerol-3-phosphate acyltransferase epsilon (Agpat5, Q9D1E8); 1-acyl-sn-glycerol-3-phosphate acyltransferase epsilon (Agpat5, Q8CGN6); Phosphatidate cytidylyltransferase 2 (Cds2, Q99L43); Phosphatidate cytidylyltransferase 2 (Cds2, Q6NSU1); CDP-diacylglycerol--glycerol-3-phosphate 3-phosphatidyltransferase, mitochondrial (Pgs1, Q8BHF7); CDP-diacylglycerol--glycerol-3-phosphate 3-phosphatidyltransferase, mitochondrial (Pgs1, Q8R4R7); Phosphatidylglycerophosphatase and protein-tyrosine phosphatase 1 (Ptpmt1, Q66GT5); Phosphatidylglycerophosphatase and protein-tyrosine phosphatase 1 (Ptpmt1, Q9D622); Glycerol-3-phosphate acyltransferase; Cardiolipin synthase

## Genes in the diagram
Gpam, Crls1

## Metabolites
CDP-DG(16:1(9Z)/22:5(4Z,7Z,10Z,13Z,16Z)); Coenzyme A; Cytidine monophosphate; Cytidine triphosphate; Dihydroxyacetone phosphate; Glycerol 3-phosphate; Hydrogen Ion; LysoPA(22:5(4Z,7Z,10Z,13Z,16Z)/0:0); NAD; NADH; Osbondoyl-CoA; PA(22:5(4Z,7Z,10Z,13Z,16Z)/14:0); PG(16:0/16:0); Phosphate; Pyrophosphate; Tetradecanoyl-CoA ; Water

## Description
Cardiolipin (CL) is an important component of the inner mitochondrial membrane where it constitutes about 20% of the total lipid composition. It is essential for the optimal function of numerous enzymes that are involved in mitochondrial energy metabolism (Wikipedia). Cardiolipin biosynthesis occurs mainly in the mitochondria, but there also exists an alternative synthesis route for CDP-diacylglycerol that takes place in the endoplasmic reticulum. This second route may supplement this pathway. All membrane-localized enzymes are coloured dark green in the image. First, dihydroxyacetone phosphate (or glycerone phosphate) from glycolysis is used by the cytosolic enzyme glycerol-3-phosphate dehydrogenase [NAD(+)] to synthesize sn-glycerol 3-phosphate. Second, the mitochondrial outer membrane enzyme glycerol-3-phosphate acyltransferase esterifies an acyl-group to the sn-1 position of sn-glycerol 3-phosphate to form 1-acyl-sn-glycerol 3-phosphate (lysophosphatidic acid or LPA). Third, the enzyme 1-acyl-sn-glycerol-3-phosphate acyltransferase converts LPA into phosphatidic acid (PA or 1,2-diacyl-sn-glycerol 3-phosphate) by esterifying an acyl-group to the sn-2 position of the glycerol backbone. PA is then transferred to the inner mitochondrial membrane to continue cardiolipin synthesis. Fourth, magnesium-dependent phosphatidate cytidylyltransferase catalyzes the conversion of PA into CDP-diacylglycerol. Fifth, CDP-diacylglycerol--glycerol-3-phosphate 3-phosphatidyltransferase synthesizes phosphatidylglycerophosphate (PGP). Sixth, phosphatidylglycerophosphatase and protein-tyrosine phosphatase dephosphorylates PGP to form phosphatidylglycerol (PG). Last, cardiolipin synthase catalyzes the synthesis of cardiolipin by transferring a phosphatidyl group from a second CDP-diacylglycerol to PG. It requires a divalent metal cation cofactor.

## References
PMID 3027100, PMID 3755721, PMID 3015943, PMID 1721057, PMID 16682971, PMID 16141072